# De Novo Triacylglycerol Biosynthesis TG(i-15:0/i-17:0/20:3(5Z,8Z,11Z)) (SMP0085641, PW086660)

Organism: Caenorhabditis elegans
Category: Metabolite Pathway / Metabolic

## Summary
A triglyceride (TG, triacylglycerol, TAG, or triacylglyceride) is an ester derived from glycerol and three fatty acids. Triglycerides are the main constituents of body fat in humans and other animals, as well as vegetable fat (Wikipedia). De novo biosynthesis of triglycerides is also known as the phosphatidic acid pathway. All membrane-localized enzymes are coloured dark green in the image. First, dihydroxyacetone phosphate (or glycerone phosphate) from glycolysis is used by the cytoplasmic enzyme glycerol-3-phosphate dehydrogenase [NAD(+)] to synthesize sn-glycerol 3-phosphate. Second, the mitochondrial outer membrane enzyme glycerol-3-phosphate acyltransferase esterifies an acyl-group to the sn-1 position of sn-glycerol 3-phosphate to form 1-acyl-sn-glycerol 3-phosphate (lysophosphatidic acid or LPA). The next three steps are localized to the endoplasmic reticulum membrane. The enzyme 1-acyl-sn-glycerol-3-phosphate acyltransferase converts LPA into phosphatidic acid (1,2-diacyl-sn-glycerol 3-phosphate) by esterifying an acyl-group to the sn-2 position of the glycerol backbone. Next, phosphatidate phosphatase catalyzes the conversion of phosphatidic acid into diacylglycerol. Last, the enzyme diacylglycerol O-acyltransferase synthesizes triacylglycerol from diacylglycerol and a fatty acyl-CoA.

## Reactions
1. NADH + Dihydroxyacetone phosphate + Hydrogen Ion => NAD + Glycerol 3-phosphate; catalyst: Glycerol-3-phosphate dehydrogenase [NAD(+)], cytoplasmic (gpdh-2)
2. Isopentadecanoyl-CoA + Glycerol 3-phosphate => Coenzyme A + LPA(i-15:0/0:0); catalyst: Probable glycerol-3-phosphate acyltransferase, mitochondrial (acl-6)
3. Transport: LPA(i-15:0/0:0) [Mitochondrial Outer Membrane] => LPA(i-15:0/0:0) [Endoplasmic Reticulum Membrane]
4. LPA(i-15:0/0:0) + Isoheptadecanoyl-CoA => Coenzyme A + PA(i-15:0/i-17:0); catalyst: Putative 1-acyl-sn-glycerol-3-phosphate acyltransferase acl-1 (acl-1)
5. PA(i-15:0/i-17:0) + Water => Phosphate + DG(i-15:0/i-17:0/0:0); catalyst: LiPIN (Mammalian lipodystrophy associated) homolog (lpin-1)
6. Meadoyl-CoA + DG(i-15:0/i-17:0/0:0) => Coenzyme A + TG(i-15:0/i-17:0/20:3(5Z,8Z,11Z)); catalyst: O-acyltransferase (mboa-2)

## Linked pathways
Glycolysis via Dihydroxyacetone phosphate

## Proteins
Probable glycerol-3-phosphate dehydrogenase 2 (gpdh-2, P34517); O-acyltransferase (mboa-2, Q9NCE1); LiPIN (Mammalian lipodystrophy associated) homolog (lpin-1, Q9XXT5); Putative 1-acyl-sn-glycerol-3-phosphate acyltransferase acl-1 (acl-1, Q93841); Probable glycerol-3-phosphate acyltransferase, mitochondrial (acl-6, Q22949)

## Metabolites
Coenzyme A; DG(i-15:0/i-17:0/0:0); Dihydroxyacetone phosphate; Glycerol 3-phosphate; Hydrogen Ion; Isoheptadecanoyl-CoA; Isopentadecanoyl-CoA; LPA(i-15:0/0:0); Meadoyl-CoA; NAD; NADH; PA(i-15:0/i-17:0); Phosphate; TG(i-15:0/i-17:0/20:3(5Z,8Z,11Z)); Water

## References
PMID 8944226, PMID 28978773, PMID 26121959, PMID 7906398, PMID 9851916, PMID 11171173